ELEG2014-04.16 (ImNotaGit/MTA): chondroitin and dermatan biosynthesis
Organism: an organism or community that the file does not name
5 reactions and 2 genes.

reaction | equation | compartment | EC | gene rule | PMID
R_2_4_1_174_RXN_c: glucuronylgalactosylproteoglycan 4-β-N-acetylgalactosaminyltransferase | UDP-N-acetyl-D-galactosamine + Beta-D-glucuronosyl-(1->3)-beta-D-galactosyl-(1->3)-beta-D-galactosyl-(1->4)-beta-D-xylosyl-[core protein] → H+ + UDP + N-acetyl-D-galactosaminyl-1,4-beta-D-glucuronyl-1,3-beta-D-galactosyl-[proteoglycan] | cytosol | 2.4.1.174 | - | -
R_RXN909_336_c: RXN909 336 c | UDP-D-glucuronate + N-acetyl-D-galactosaminyl-1,4-beta-D-glucuronyl-1,3-beta-D-galactosyl-[proteoglycan] → H+ + UDP + Beta-D-glucuronosyl-(1->3)-N-acetyl-beta-D-galactosaminyl-(1->4)-beta-D-glucuronosyl-[proteoglycan] | cytosol | 2.4.1.226 | sqv-5 and mig-22 | -
R_2_4_1_175_RXN_c: glucuronosyl-N-acetylgalactosaminyl-proteoglycan 4-β-N-acetylgalactosaminyltransferase | UDP-N-acetyl-D-galactosamine + Beta-D-glucuronosyl-(1->3)-N-acetyl-beta-D-galactosaminyl-(1->4)-beta-D-glucuronosyl-[proteoglycan] → H+ + UDP + cs_pre2 | cytosol | 2.4.1.175 | sqv-5 and mig-22 | -
R_RXN909_339_c: RXN909 339 c | UDP-D-glucuronate + cs_pre2 → H+ + UDP + cs_pre3 | cytosol | 2.4.1.226 | sqv-5 and mig-22 | -
R_RXN909_340_c: RXN909 340 c | UDP-N-acetyl-D-galactosamine + cs_pre3 → H+ + UDP + cs_pre4 | cytosol | 2.4.1.175 | sqv-5 and mig-22 | -